communityA_1414720_3_modelXA_1469948_3_model (LuisSoares/MMinte): Reactions with no subsystem (part 4 of 12)
Organism: Clostridium saudiense
2163 reactions and 1299 genes.

- 2 Phosphatidylglycerol ditetradecanoyl <=> Glycerol + Myristoylcardiolipin B subtilis in the cytosol_0. myristoyl cardiolipin synthase, encoded by (fig|1414720.3.peg.3146) or (fig|1414720.3.peg.1907) or (fig|1414720.3.peg.2392).
- 2 Diisohexadecanoylphosphatidylglycerol <=> Glycerol + Isohexadecanoylcardiolipin B subtilis in the cytosol_0. isohexadecanoyl cardiolipin synthase, encoded by (fig|1414720.3.peg.3146) or (fig|1414720.3.peg.1907) or (fig|1414720.3.peg.2392).
- 2 Diisopentadecanoylphosphatidylglycerol <=> Glycerol + Isopentadecanoylcardiolipin B subtilis in the cytosol_0. isopentadecanoyl cardiolipin synthase, encoded by (fig|1414720.3.peg.3146) or (fig|1414720.3.peg.1907) or (fig|1414720.3.peg.2392).
- 2 Phosphatidylglycerol dihexadecanoyl <=> Glycerol + Palmitoylcardiolipin B subtilis in the cytosol_0. palmitoyl cardiolipin synthase, encoded by (fig|1414720.3.peg.3146) or (fig|1414720.3.peg.1907) or (fig|1414720.3.peg.2392).
- ATP + Glycerol <=> ADP + H + Glycerol 3 phosphate in the cytosol_0. ATP glycerol 3 phosphotransferase, encoded by fig|1414720.3.peg.2842.
- Glycerol 3 phosphate + CDP 1 2 diisopentadecanoylglycerol <=> CMP + Diisopentadecanoylphosphatidylglycerophosphate in the cytosol_0. isopentadecanoyl CDPdiacylglycerol sn glycerol 3 phosphate 3 phosphatidyltransferase, encoded by fig|1414720.3.peg.1934.
- H2O + 2 dodecanoyl sn glycerol 3 phosphate <=> 2 H + Glycerol 3 phosphate + ddca in the cytosol_0. Lysophospholipase L2 2 acylglycerophosphotidate n C12 0, encoded by (fig|1414720.3.peg.943) or (fig|1414720.3.peg.701).
- H2O + 1 dodecanoyl sn glycerol 3 phosphate <=> H + Glycerol 3 phosphate + ddca in the cytosol_0. Lysophospholipase L1 2 acylglycerophosphotidate n C12 0 periplasm, encoded by (fig|1414720.3.peg.943) or (fig|1414720.3.peg.701).
- H2O + 2 octadec 11 enoyl sn glycerol 3 phosphate <=> 2 H + Glycerol 3 phosphate + octadecenoate in the cytosol_0. Lysophospholipase L2 2 acylglycerophosphotidate n C18 1, encoded by (fig|1414720.3.peg.943) or (fig|1414720.3.peg.701).
- H2O + 1 octadec 11 enoyl sn glycerol 3 phosphate <=> 2 H + Glycerol 3 phosphate + octadecenoate in the cytosol_0. Lysophospholipase L1 2 acylglycerophosphotidate n C18 1 periplasm, encoded by (fig|1414720.3.peg.943) or (fig|1414720.3.peg.701).
- Glycerol 3 phosphate + CDP 1 2 dianteisopentadecanoylglycerol <=> CMP + Dianteisopentadecanoylphosphatidylglycerophosphate in the cytosol_0. anteisopentadecanoyl CDPdiacylglycerol sn glycerol 3 phosphate 3 phosphatidyltransferase, encoded by fig|1414720.3.peg.1934.
- H2O + 1 hexadecanoyl sn glycerol 3 phosphate <=> 2 H + Glycerol 3 phosphate + Palmitate in the cytosol_0. Lysophospholipase L1 2 acylglycerophosphotidate n C16 0 periplasm, encoded by (fig|1414720.3.peg.943) or (fig|1414720.3.peg.701).
- Glycerol 3 phosphate + CDP 1 2 dihexadecanoylglycerol <=> CMP + Phosphatidylglycerophosphate dihexadecanoyl in the cytosol_0. Phosphatidylglycerol synthase n C16 0, encoded by fig|1414720.3.peg.1934.
- Glycerol 3 phosphate + CDP 1 2 dioctadec 11 enoylglycerol <=> CMP + Phosphatidylglycerophosphate dioctadec 11 enoyl in the cytosol_0. Phosphatidylglycerol synthase n C18 1, encoded by fig|1414720.3.peg.1934.
- H2O + 2 octadecanoyl sn glycerol 3 phosphate <=> 2 H + Glycerol 3 phosphate + ocdca in the cytosol_0. Lysophospholipase L2 2 acylglycerophosphotidate n C18 0, encoded by (fig|1414720.3.peg.943) or (fig|1414720.3.peg.701).
- H2O + 1 octadecanoyl sn glycerol 3 phosphate <=> H + Glycerol 3 phosphate + ocdca in the cytosol_0. Lysophospholipase L1 2 acylglycerophosphotidate n C18 0 periplasm, encoded by (fig|1414720.3.peg.943) or (fig|1414720.3.peg.701).
- H2O + 2 hexadec 9 enoyl sn glycerol 3 phosphate <=> 2 H + Glycerol 3 phosphate + hexadecenoate in the cytosol_0. Lysophospholipase L2 2 acylglycerophosphotidate n C16 1, encoded by (fig|1414720.3.peg.943) or (fig|1414720.3.peg.701).
- H2O + 2 hexadecanoyl sn glycerol 3 phosphate <=> 2 H + Glycerol 3 phosphate + Palmitate in the cytosol_0. Lysophospholipase L2 2 acylglycerophosphotidate n C16 0, encoded by (fig|1414720.3.peg.943) or (fig|1414720.3.peg.701).
- H2O + 2 tetradecanoyl sn glycerol 3 phosphate <=> 2 H + Glycerol 3 phosphate + Myristic acid in the cytosol_0. Lysophospholipase L2 2 acylglycerophosphotidate n C14 0, encoded by (fig|1414720.3.peg.943) or (fig|1414720.3.peg.701).
- Glycerol 3 phosphate + CDP 1 2 dianteisoheptadecanoylglycerol <=> CMP + Dianteisoheptadecanoylphosphatidylglycerophosphate in the cytosol_0. anteisoheptadecanoyl CDPdiacylglycerol sn glycerol 3 phosphate 3 phosphatidyltransferase, encoded by fig|1414720.3.peg.1934.
- H2O + Dianteisoheptadecanoylphosphatidylglycerophosphate => Phosphate + H + Dianteisoheptadecanoylphosphatidylglycerol in the cytosol_0. anteisoheptadecanoyl Phosphatidylglycerophosphate phosphohydrolase, encoded by unknown gene.
- Glycerol 3 phosphate + CDP 1 2 ditetradecanoylglycerol <=> CMP + Phosphatidylglycerophosphate ditetradecanoyl in the cytosol_0. Phosphatidylglycerol synthase n C14 0, encoded by fig|1414720.3.peg.1934.
- Glycerol 3 phosphate + CDP 1 2 diisoheptadecanoylglycerol <=> CMP + Diisoheptadecanoylphosphatidylglycerophosphate in the cytosol_0. isoheptadecanoyl CDPdiacylglycerol sn glycerol 3 phosphate 3 phosphatidyltransferase, encoded by fig|1414720.3.peg.1934.
- H2O + Diisoheptadecanoylphosphatidylglycerophosphate => Phosphate + H + Diisoheptadecanoylphosphatidylglycerol in the cytosol_0. isoheptadecanoyl Phosphatidylglycerophosphate phosphohydrolase, encoded by unknown gene.
- H2O + 1 hexadec 9 enoyl sn glycerol 3 phosphate <=> 2 H + Glycerol 3 phosphate + hexadecenoate in the cytosol_0. Lysophospholipase L1 2 acylglycerophosphotidate n C16 1 periplasm, encoded by (fig|1414720.3.peg.943) or (fig|1414720.3.peg.701).
- H2O + 1 tetradecanoyl sn glycerol 3 phosphate <=> H + Glycerol 3 phosphate + Myristic acid in the cytosol_0. Lysophospholipase L1 2 acylglycerophosphotidate n C14 0 periplasm, encoded by (fig|1414720.3.peg.943) or (fig|1414720.3.peg.701).
- Glycerol 3 phosphate + CDP 1 2 didodecanoylglycerol <=> CMP + Phosphatidylglycerophosphate didodecanoyl in the cytosol_0. Phosphatidylglycerol synthase n C12 0, encoded by fig|1414720.3.peg.1934.
- Glycerol 3 phosphate + CDP 1 2 dihexadec 9 enoylglycerol <=> CMP + Phosphatidylglycerophosphate dihexadec 9 enoyl in the cytosol_0. Phosphatidylglycerol synthase n C16 1, encoded by fig|1414720.3.peg.1934.
- CTP + Glycerol 3 phosphate => PPi + CDPglycerol in the cytosol_0. CTP sn glycerol 3 phosphate cytidylyltransferase, encoded by unknown gene.
- Glycerol 3 phosphate + fa11coa => CoA + 1 isoheptadecanoyl sn glycerol 3 phosphate in the cytosol_0. isoheptadecanoyl glycerol 3 phosphate O acyltransferase, encoded by unknown gene.
- fa11coa + 1 isoheptadecanoyl sn glycerol 3 phosphate => CoA + H + 1 2 diisoheptadecanoyl sn glycerol 3 phosphate in the cytosol_0. isoheptadecanoyl 1 acylglycerol 3 phosphate O acyltransferase, encoded by unknown gene.
- ATP + 1 2 Diisoheptadecanoyl sn glycerol <=> ADP + 1 2 diisoheptadecanoyl sn glycerol 3 phosphate in the cytosol_0. isoheptadecanoyl Diacylglycerol kinase, encoded by fig|1414720.3.peg.1109.
- CTP + 1 2 diisoheptadecanoyl sn glycerol 3 phosphate <=> PPi + H + CDP 1 2 diisoheptadecanoylglycerol in the cytosol_0. isoheptadecanoyl phosphatidate cytidylyltransferase, encoded by fig|1414720.3.peg.1192.
- L Serine + CDP 1 2 diisoheptadecanoylglycerol => CMP + 2 H + Diisoheptadecanoylphosphatidylserine in the cytosol_0. isoheptadecanoyl CDPdiacylglycerol serine O phosphatidyltransferase, encoded by fig|1414720.3.peg.1871.
- 2 H + Diisoheptadecanoylphosphatidylserine <=> CO2 + Diisoheptadecanoylphosphatidylethanolamine in the cytosol_0. isoheptadecanoyl phosphatidylserine decarboxylase, encoded by fig|1414720.3.peg.2803.
- H2O + 2 Acyl sn glycero 3 phosphoethanolamine tetradecanoyl <=> H + Glycerophosphoethanolamine + Myristic acid in the cytosol_0. Lysophospholipase L2 2 acylglycerophosphoethanolamine n C14 0, encoded by (fig|1414720.3.peg.943) or (fig|1414720.3.peg.701).
- H2O + 1 Acyl sn glycero 3 phosphoethanolamine hexadec 9 enoyl <=> H + Glycerophosphoethanolamine + hexadecenoate in the cytosol_0. Lysophospholipase L1 2 acylglycerophosphoethanolamine n C16 1 periplasm, encoded by (fig|1414720.3.peg.943) or (fig|1414720.3.peg.701).
- H2O + 2 Acyl sn glycero 3 phosphoethanolamine dodecanoyl <=> H + Glycerophosphoethanolamine + ddca in the cytosol_0. Lysophospholipase L2 2 acylglycerophosphoethanolamine n C12 0, encoded by (fig|1414720.3.peg.943) or (fig|1414720.3.peg.701).
- H2O + L 2 Lysophosphatidylethanolamine <=> H + Glycerophosphoethanolamine + octadecenoate in the cytosol_0. Lysophospholipase L1 2 acylglycerophosphoethanolamine n C18 1 periplasm, encoded by (fig|1414720.3.peg.943) or (fig|1414720.3.peg.701).
- H2O + 2 Acyl sn glycero 3 phosphoethanolamine n C16 0 <=> H + Palmitate + Glycerophosphoethanolamine in the cytosol_0. Lysophospholipase L2 2 acylglycerophosphoethanolamine n C16 0, encoded by (fig|1414720.3.peg.943) or (fig|1414720.3.peg.701).
- H2O + 1 Acyl sn glycero 3 phosphoglycerol hexadecanoyl <=> H + Palmitate + Glycerophosphoglycerol in the cytosol_0. Lysophospholipase L1 2 acylglycerophosphoglycerol n C16 0 periplasm, encoded by (fig|1414720.3.peg.943) or (fig|1414720.3.peg.701).
- ATP + CoA + Palmitate => PPi + AMP + H + Palmitoyl CoA in the cytosol_0. Palmitate CoA ligase AMP forming, encoded by fig|1414720.3.peg.2296.
- H2O + 2 Acyl sn glycero 3 phosphoglycerol hexadecanoyl <=> H + Palmitate + Glycerophosphoglycerol in the cytosol_0. Lysophospholipase L2 2 acylglycerophosphoglycerol n C16 0, encoded by (fig|1414720.3.peg.943) or (fig|1414720.3.peg.701).
- H2O + 1 Acyl sn glycero 3 phosphoethanolamine hexadecanoyl <=> H + Palmitate + Glycerophosphoethanolamine in the cytosol_0. Lysophospholipase L1 2 acylglycerophosphoethanolamine n C16 0 periplasm, encoded by (fig|1414720.3.peg.943) or (fig|1414720.3.peg.701).
- H2O + 2 Acyl sn glycero 3 phosphoethanolamine octadec 11 enoyl <=> H + Glycerophosphoethanolamine + octadecenoate in the cytosol_0. Lysophospholipase L2 2 acylglycerophosphoethanolamine n C18 1, encoded by (fig|1414720.3.peg.943) or (fig|1414720.3.peg.701).
- H2O + 2 Acyl sn glycero 3 phosphoethanolamine n C18 0 <=> H + Glycerophosphoethanolamine + ocdca in the cytosol_0. Lysophospholipase L2 2 acylglycerophosphoethanolamine n C18 0, encoded by (fig|1414720.3.peg.943) or (fig|1414720.3.peg.701).
- H2O + 1 Acyl sn glycero 3 phosphoethanolamine tetradecanoyl <=> H + Glycerophosphoethanolamine + Myristic acid in the cytosol_0. Lysophospholipase L1 2 acylglycerophosphoethanolamine n C14 0 periplasm, encoded by (fig|1414720.3.peg.943) or (fig|1414720.3.peg.701).
- H2O + 1 Acyl sn glycero 3 phosphoethanolamine dodecanoyl <=> H + Glycerophosphoethanolamine + ddca in the cytosol_0. Lysophospholipase L1 2 acylglycerophosphoethanolamine n C12 0 periplasm, encoded by (fig|1414720.3.peg.943) or (fig|1414720.3.peg.701).
- H2O + Glycerophosphoethanolamine => H + Glycerol 3 phosphate + Aminoethanol in the cytosol_0. sn Glycero 3 phosphoethanolamine glycerophosphohydrolase, encoded by (fig|1414720.3.peg.3429) or (fig|1414720.3.peg.1711).
- Aminoethanol => NH3 + Acetaldehyde in the cytosol_0. ethanolamine ammonia lyase acetaldehyde forming, encoded by fig|1414720.3.peg.1940.
- H2O + 1 Acyl sn glycero 3 phosphoethanolamine tetradec 7 enoyl <=> H + Glycerophosphoethanolamine + tetradecenoate in the cytosol_0. Lysophospholipase L1 2 acylglycerophosphoethanolamine n C14 1 periplasm, encoded by (fig|1414720.3.peg.943) or (fig|1414720.3.peg.701).
- H2O + 2 Acyl sn glycero 3 phosphoethanolamine hexadec 9 enoyl <=> H + Glycerophosphoethanolamine + hexadecenoate in the cytosol_0. Lysophospholipase L2 2 acylglycerophosphoethanolamine n C16 1, encoded by (fig|1414720.3.peg.943) or (fig|1414720.3.peg.701).
- H2O + 1 Acyl sn glycero 3 phosphoglycerol hexadec 9 enoyl <=> H + Glycerophosphoglycerol + hexadecenoate in the cytosol_0. Lysophospholipase L1 2 acylglycerophosphoglycerol n C16 1 periplasm, encoded by (fig|1414720.3.peg.943) or (fig|1414720.3.peg.701).
- H2O + Glycerophosphoglycerol => H + Glycerol 3 phosphate + Glycerol in the cytosol_0. Glycerophosphodiester phosphodiesterase, encoded by (fig|1414720.3.peg.3429) or (fig|1414720.3.peg.1711).
- 2 Diisotetradecanoylphosphatidylglycerol <=> Glycerol + Isotetradecanoylcardiolipin B subtilis in the cytosol_0. isotetradecanoyl cardiolipin synthase, encoded by (fig|1414720.3.peg.3146) or (fig|1414720.3.peg.1907) or (fig|1414720.3.peg.2392).
- 2 Dianteisopentadecanoylphosphatidylglycerol <=> Glycerol + Anteisopentadecanoylcardiolipin B subtilis in the cytosol_0. anteisopentadecanoyl cardiolipin synthase, encoded by (fig|1414720.3.peg.3146) or (fig|1414720.3.peg.1907) or (fig|1414720.3.peg.2392).
- H2O + 2 Acyl sn glycero 3 phosphoglycerol dodecanoyl <=> H + ddca + Glycerophosphoglycerol in the cytosol_0. Lysophospholipase L2 2 acylglycerophosphoglycerol n C12 0, encoded by (fig|1414720.3.peg.943) or (fig|1414720.3.peg.701).
- H2O + 1 Acyl sn glycero 3 phosphoglycerol dodecanoyl <=> H + ddca + Glycerophosphoglycerol in the cytosol_0. Lysophospholipase L1 2 acylglycerophosphoglycerol n C12 0 periplasm, encoded by (fig|1414720.3.peg.943) or (fig|1414720.3.peg.701).
- H2O + 1 Acyl sn glycero 3 phosphoglycerol octadecanoyl <=> H + ocdca + Glycerophosphoglycerol in the cytosol_0. Lysophospholipase L1 2 acylglycerophosphoglycerol n C18 0 periplasm, encoded by (fig|1414720.3.peg.943) or (fig|1414720.3.peg.701).
- H2O + 2 Acyl sn glycero 3 phosphoglycerol octadecanoyl <=> H + ocdca + Glycerophosphoglycerol in the cytosol_0. Lysophospholipase L2 2 acylglycerophosphoglycerol n C18 0, encoded by (fig|1414720.3.peg.943) or (fig|1414720.3.peg.701).
- ATP + CoA + ocdca => PPi + AMP + H + strcoa in the cytosol_0. acyl coenzyme A ligase, encoded by fig|1414720.3.peg.2296.
- H2O + 1 Acyl sn glycero 3 phosphoglycerol tetradec 7 enoyl <=> H + Glycerophosphoglycerol + tetradecenoate in the cytosol_0. Lysophospholipase L1 2 acylglycerophosphoglycerol n C14 1 periplasm, encoded by (fig|1414720.3.peg.943) or (fig|1414720.3.peg.701).
- H2O + 2 Acyl sn glycero 3 phosphoglycerol tetradecanoyl <=> H + Glycerophosphoglycerol + Myristic acid in the cytosol_0. Lysophospholipase L2 2 acylglycerophosphoglycerol n C14 0, encoded by (fig|1414720.3.peg.943) or (fig|1414720.3.peg.701).
- H2O + 2 Acyl sn glycero 3 phosphoglycerol octadec 11 enoyl <=> H + Glycerophosphoglycerol + octadecenoate in the cytosol_0. Lysophospholipase L2 2 acylglycerophosphoglycerol n C18 1, encoded by (fig|1414720.3.peg.943) or (fig|1414720.3.peg.701).
- H2O + 1 Acyl sn glycero 3 phosphoglycerol tetradecanoyl <=> H + Glycerophosphoglycerol + Myristic acid in the cytosol_0. Lysophospholipase L1 2 acylglycerophosphoglycerol n C14 0 periplasm, encoded by (fig|1414720.3.peg.943) or (fig|1414720.3.peg.701).
- H2O + 1 Acyl sn glycero 3 phosphoglycerol octadec 11 enoyl <=> H + Glycerophosphoglycerol + octadecenoate in the cytosol_0. Lysophospholipase L1 2 acylglycerophosphoglycerol n C18 1 periplasm, encoded by (fig|1414720.3.peg.943) or (fig|1414720.3.peg.701).
- H2O + 2 Acyl sn glycero 3 phosphoglycerol hexadec 9 enoyl <=> H + Glycerophosphoglycerol + hexadecenoate in the cytosol_0. Lysophospholipase L2 2 acylglycerophosphoglycerol n C16 1, encoded by (fig|1414720.3.peg.943) or (fig|1414720.3.peg.701).
- ATP + CoA + hexadecenoate => PPi + AMP + Hexadecenoyl CoA in the cytosol_0. fatty acid CoA ligase hexadecenoate peroxisomal, encoded by fig|1414720.3.peg.2296.
- ATP + CoA + octadecenoate => PPi + AMP + Octadecenoyl CoA in the cytosol_0. fatty acid CoA ligase octadecenoate, encoded by fig|1414720.3.peg.2296.
- ATP + CoA + Myristic acid => PPi + AMP + H + Myristoyl CoA in the cytosol_0. acyl coenzyme A ligase, encoded by fig|1414720.3.peg.2296.
- CTP + Phosphoethanolamine <=> PPi + CDPethanolamine in the cytosol_0. CTP ethanolamine phosphate cytidylyltransferase, encoded by fig|1414720.3.peg.2316.
- CMP + 2 H + Plasmenylethanolamine <=> CDPethanolamine + 1 Alkenyl 2 acylglycerol in the cytosol_0. R07384, encoded by fig|1414720.3.peg.1230.
- CDPethanolamine + 1 Alkyl 2 acylglycerol <=> CMP + 2 H + 1 Alkyl 2 acylglycerophosphoethanolamine in the cytosol_0. CDPethanolamine 1 alkyl 2 acylglycerol ethanolaminephosphotransferase, encoded by fig|1414720.3.peg.1230.
- CTP + 1 2 didodecanoyl sn glycerol 3 phosphate <=> PPi + H + CDP 1 2 didodecanoylglycerol in the cytosol_0. CDP diacylglycerol synthetase n C12 0, encoded by fig|1414720.3.peg.1192.
- L Serine + CDP 1 2 didodecanoylglycerol => CMP + 2 H + phosphatidylserine didodecanoyl in the cytosol_0. Phosphatidylserine syntase n C12 0, encoded by fig|1414720.3.peg.1871.
- 2 H + phosphatidylserine didodecanoyl <=> CO2 + phosphatidylethanolamine didodecanoyl in the cytosol_0. Phosphatidylserine decarboxylase n C12 0, encoded by fig|1414720.3.peg.2803.
- CTP + 1 2 dihexadec 9 enoyl sn glycerol 3 phosphate <=> PPi + H + CDP 1 2 dihexadec 9 enoylglycerol in the cytosol_0. CDP diacylglycerol synthetase n C16 1, encoded by fig|1414720.3.peg.1192.
- L Serine + CDP 1 2 dihexadec 9 enoylglycerol => CMP + 2 H + phosphatidylserine dihexadec 9 enoyl in the cytosol_0. Phosphatidylserine syntase n C16 1, encoded by fig|1414720.3.peg.1871.
- 2 H + phosphatidylserine dihexadec 9 enoyl <=> CO2 + phosphatidylethanolamine dihexadec 9enoyl in the cytosol_0. Phosphatidylserine decarboxylase n C16 1, encoded by fig|1414720.3.peg.2803.
- CTP + 1 2 dianteisopentadecanoyl sn glycerol 3 phosphate <=> PPi + H + CDP 1 2 dianteisopentadecanoylglycerol in the cytosol_0. anteisopentadecanoyl phosphatidate cytidylyltransferase, encoded by fig|1414720.3.peg.1192.
- L Serine + CDP 1 2 dianteisopentadecanoylglycerol => CMP + 2 H + Dianteisopentadecanoylphosphatidylserine in the cytosol_0. anteisopentadecanoyl CDPdiacylglycerol serine O phosphatidyltransferase, encoded by fig|1414720.3.peg.1871.
- 2 H + Dianteisopentadecanoylphosphatidylserine <=> CO2 + Dianteisopentadecanoylphosphatidylethanolamine in the cytosol_0. anteisopentadecanoyl phosphatidylserine decarboxylase, encoded by fig|1414720.3.peg.2803.
- CTP + N Methylethanolamine phosphate <=> PPi + CDP N methylethanolamine in the cytosol_0. CTP N methylethanolamine phosphate cytidylyltransferase, encoded by (fig|1414720.3.peg.2688) or (fig|1414720.3.peg.3044).
- ATP + NH3 + UTP <=> ADP + Phosphate + CTP + 2 H in the cytosol_0. UTP ammonia ligase ADP forming, encoded by (fig|1414720.3.peg.2205) or (fig|1414720.3.peg.1888).
- CTP + KDO => PPi + H + CMP KDO in the cytosol_0. CTP 3 deoxy D manno octulosonate cytidylyltransferase, encoded by fig|1414720.3.peg.1192.
- CTP + 2 C methyl D erythritol4 phosphate <=> PPi + 4 cytidine5 diphospho 2 C methyl D erythritol in the cytosol_0. CTP 2 C Methyl D erythritol 4 phosphate cytidylyltransferase, encoded by (fig|1414720.3.peg.2688) or (fig|1414720.3.peg.3044).
- ATP + 4 cytidine5 diphospho 2 C methyl D erythritol <=> ADP + H + 2 phospho 4 cytidine5 diphospho 2 C methyl D erythritol in the cytosol_0. ATP 4 Cytidine 5 diphospho 2 C methyl D erythritol 2 phosphotransferase, encoded by fig|1414720.3.peg.2200.
- 2 phospho 4 cytidine5 diphospho 2 C methyl D erythritol <=> CMP + 2 C methyl D erythritol2 4 cyclodiphosphate in the cytosol_0. 2 Phospho 4 cytidine 5 diphospho 2 C methyl D erythritol CMP lyase cyclizing, encoded by fig|1414720.3.peg.2608.
- NADH + H + 2 C methyl D erythritol2 4 cyclodiphosphate => H2O + NAD + 1 Hydroxy 2 methyl 2 butenyl 4 diphosphate in the cytosol_0. 2C methyl D erythritol 2 4 cyclodiphosphate dehydratase, encoded by fig|1414720.3.peg.1196.
- NADPH + H + 1 Hydroxy 2 methyl 2 butenyl 4 diphosphate => H2O + NADP + DMAPP in the cytosol_0. dimethyallyl diphosphate NADP oxidoreductase, encoded by fig|1414720.3.peg.1957.
- Isopentenyldiphosphate <=> DMAPP in the cytosol_0. Isopentenyl diphosphate delta3 delta2 isomerase, encoded by (fig|1414720.3.peg.1972) or (fig|1414720.3.peg.2809).
- DMAPP + Leachianone G <=> PPi + H + Sophoraflavanone G in the cytosol_0. dimethylallyl diphosphate leachianone G 2 dimethylallyltransferase, encoded by fig|1414720.3.peg.1951.
- Isopentenyldiphosphate + DMAPP => PPi + H + Geranyldiphosphate in the cytosol_0. GPPSYN RXN, encoded by unknown genes and (fig|1414720.3.peg.1271).
- Isopentenyldiphosphate + Geranyldiphosphate => PPi + H + Farnesyldiphosphate in the cytosol_0. Geranyl diphosphate isopentenyl diphosphate geranyltrans transferase, encoded by unknown genes and (fig|1414720.3.peg.1271)) or (fig|1414720.3.peg.1271).
- Isopentenyldiphosphate + Farnesyldiphosphate => PPi + H + trans trans cis Geranylgeranyl diphosphate in the cytosol_0. Farnesyl diphosphate Isopentenyl diphosphate farnesyl cistransferase, encoded by (fig|1414720.3.peg.1191) or (fig|1414720.3.peg.2699).
- Farnesyldiphosphate <=> PPi + H + alpha Farnesene in the cytosol_0. 2E 6E farnesyl diphosphate lyase 3E 6E alpha farnesene forming, encoded by fig|1414720.3.peg.3142.
- 3 Isopentenyldiphosphate + Farnesyldiphosphate => 3 PPi + 3 H + all trans Hexaprenyl diphosphate in the cytosol_0. 2E 6E farnesyl diphosphate isopentenyl diphosphate farnesyltranstransferase adding 3 isopentenyl units, encoded by unknown gene.
- Isopentenyldiphosphate + all trans Hexaprenyl diphosphate => PPi + H + all trans Heptaprenyl diphosphate in the cytosol_0. R05612, encoded by unknown gene.
- Isopentenyldiphosphate + all trans Heptaprenyl diphosphate => PPi + H + Farnesylfarnesylgeraniol in the cytosol_0. R05611, encoded by unknown gene.
- 4 Hydroxybenzoate + Farnesylfarnesylgeraniol => PPi + H + 3 Octaprenyl 4 hydroxybenzoate in the cytosol_0. all trans octaprenyl diphosphate 4 hydroxybenzoate 3 octaprenyltransferase, encoded by unknown gene.
- H + 3 Octaprenyl 4 hydroxybenzoate => CO2 + 2 Octaprenylphenol in the cytosol_0. 3 octaprenyl 4 hydroxybenzoate carboxy lyase, encoded by fig|1414720.3.peg.2143.
- NADPH + O2 + H + 2 Octaprenylphenol => H2O + NADP + 2 Octaprenyl 6 hydroxyphenol in the cytosol_0. R04987, encoded by fig|1414720.3.peg.3377.
- S Adenosyl L methionine + 2 Octaprenyl 6 hydroxyphenol => S Adenosyl homocysteine + H + 2 Octaprenyl 6 methoxyphenol in the cytosol_0. S adenosyl L methionine 3 all trans octaprenylbenzene 1 2 diol 2 O methyltransferase, encoded by unknown gene.
- S Adenosyl L methionine + Tyramine <=> S Adenosyl homocysteine + H + N Methyltyramine in the cytosol_0. S Adenosyl L methionine tyramine N methyltransferase, encoded by fig|1414720.3.peg.1728.
- S Adenosyl L methionine + 16 Methoxy 2 3 dihydro 3 hydroxytabersonine <=> S Adenosyl homocysteine + H + Deacetoxyvindoline in the cytosol_0. S Adenosyl L methionine 16 methoxy 2 3 dihydro 3 hydroxytabersonine N methyltransferase, encoded by fig|1414720.3.peg.3344.
- S Adenosyl L methionine + Apigenin <=> S Adenosyl homocysteine + H + Acacetin in the cytosol_0. S Adenosyl L methionine 5 7 4 trihydroxyflavone 4 O methyltransferase, encoded by fig|1414720.3.peg.1559.
- S Adenosyl L methionine + UroporphyrinogenIII <=> S Adenosyl homocysteine + H + Precorrin 1 in the cytosol_0. S adenosyl L methionine uroporphyrinogen III C methyltransferase, encoded by fig|1414720.3.peg.651.
- S Adenosyl L methionine + Zymosterol <=> S Adenosyl homocysteine + H + Fecosterol in the cytosol_0. S Adenosyl L methionine zymosterol C methyltransferase, encoded by fig|1414720.3.peg.1493.
- S Adenosyl L methionine + Precorrin 1 <=> S Adenosyl homocysteine + Precorrin 2 in the cytosol_0. S adenosyl L methionine precorrin 1 C methyltransferase, encoded by fig|1414720.3.peg.651.
- NAD + Precorrin 2 => NADH + 2 H + Sirohydrochlorin in the cytosol_0. S Adenosyl L methionine uroporphyrin III C methyltransferase, encoded by unknown gene.
- Co2 + Sirohydrochlorin <=> 2 H + Cobalt precorrin 2 in the cytosol_0. sirohydrochlorin cobalt lyase, encoded by fig|1414720.3.peg.1724.
- Sirohydrochlorin + Fe2 => 2 H + Siroheme in the cytosol_0. S Adenosyl L methionine uroporphyrin III C methyltransferase, encoded by unknown gene.
- O2 + 2 Octaprenyl 6 methoxyphenol => H2O + 2 Octaprenyl 6 methoxy 1 4 benzoquinone in the cytosol_0. 2 octaprenyl 6 methoxyphenol hydroxylase, encoded by unknown gene.
- S Adenosyl L methionine + 2 Octaprenyl 6 methoxy 1 4 benzoquinone => S Adenosyl homocysteine + H + 2 Octaprenyl 3 methyl 6 methoxy 1 4 benzoquinone in the cytosol_0. modelA_rxn03397_c0, encoded by unknown gene.
- NADPH + O2 + H + 2 Octaprenyl 3 methyl 6 methoxy 1 4 benzoquinone => H2O + NADP + 2 Octaprenyl 3 methyl 5 hydroxy 6 methoxy 1 4 benzoquinone in the cytosol_0. 2 Octaprenyl 3 methyl 6 methoxy 1 4 benzoquinone NADPH2 oxygen oxidoreductase, encoded by unknown gene.
- S Adenosyl L methionine + 2 Octaprenyl 3 methyl 5 hydroxy 6 methoxy 1 4 benzoquinone => S Adenosyl homocysteine + H + Ubiquinone 8 in the cytosol_0. R05614, encoded by unknown gene.
- H2O + Geranyldiphosphate <=> PPi + H + Linalool in the cytosol_0. geranyl diphosphate diphosphate lyase 3R linalool forming, encoded by fig|1414720.3.peg.1290.
- ATP + DMAPP <=> PPi + H + Isopentenyl ATP in the cytosol_0. 2 Isopentenyl diphosphate ATP delta2 isopentenyltransferase, encoded by fig|1414720.3.peg.975.
- ADP + DMAPP <=> PPi + H + Isopentenyl ADP in the cytosol_0. 2 Isopentenyl diphosphate ADP delta2 isopentenyltransferase, encoded by fig|1414720.3.peg.975.
- NADH + H + 1 Hydroxy 2 methyl 2 butenyl 4 diphosphate => H2O + NAD + DMAPP in the cytosol_0. R08210, encoded by fig|1414720.3.peg.1957.
- NADH + H + 1 Hydroxy 2 methyl 2 butenyl 4 diphosphate => H2O + NAD + Isopentenyldiphosphate in the cytosol_0. isopentenyl diphosphate NAD oxidoreductase, encoded by fig|1414720.3.peg.1957.
- NADPH + H + 1 Hydroxy 2 methyl 2 butenyl 4 diphosphate => H2O + NADP + Isopentenyldiphosphate in the cytosol_0. isopentenyl diphosphate NADP oxidoreductase, encoded by fig|1414720.3.peg.1957.
- CTP + 1 2 dioctadec 11 enoyl sn glycerol 3 phosphate <=> PPi + H + CDP 1 2 dioctadec 11 enoylglycerol in the cytosol_0. CDP diacylglycerol synthetase n C18 1, encoded by fig|1414720.3.peg.1192.
- L Serine + CDP 1 2 dioctadec 11 enoylglycerol => CMP + 2 H + phosphatidylserine dioctadec 11 enoyl in the cytosol_0. Phosphatidylserine syntase n C18 1, encoded by fig|1414720.3.peg.1871.
- 2 H + phosphatidylserine dioctadec 11 enoyl <=> CO2 + phosphatidylethanolamine dioctadec 11 enoyl in the cytosol_0. Phosphatidylserine decarboxylase n C18 1, encoded by fig|1414720.3.peg.2803.
- CTP + 1 2 dihexadecanoyl sn glycerol 3 phosphate <=> PPi + H + CDP 1 2 dihexadecanoylglycerol in the cytosol_0. CDP diacylglycerol synthetase n C16 0, encoded by fig|1414720.3.peg.1192.
- L Serine + CDP 1 2 dihexadecanoylglycerol => CMP + 2 H + phosphatidylserine dihexadecanoyl in the cytosol_0. Phosphatidylserine syntase n C16 0, encoded by fig|1414720.3.peg.1871.
- 2 H + phosphatidylserine dihexadecanoyl <=> CO2 + phosphatidylethanolamine dihexadecanoyl in the cytosol_0. Phosphatidylserine decarboxylase n C16 0, encoded by fig|1414720.3.peg.2803.
- CTP + 1 2 diisopentadecanoyl sn glycerol 3 phosphate <=> PPi + H + CDP 1 2 diisopentadecanoylglycerol in the cytosol_0. isopentadecanoyl phosphatidate cytidylyltransferase, encoded by fig|1414720.3.peg.1192.
- L Serine + CDP 1 2 diisopentadecanoylglycerol => CMP + 2 H + Diisopentadecanoylphosphatidylserine in the cytosol_0. isopentadecanoyl CDPdiacylglycerol serine O phosphatidyltransferase, encoded by fig|1414720.3.peg.1871.
- 2 H + Diisopentadecanoylphosphatidylserine <=> CO2 + Diisopentadecanoylphosphatidylethanolamine in the cytosol_0. isopentadecanoyl phosphatidylserine decarboxylase, encoded by fig|1414720.3.peg.2803.
- CTP + 1 2 ditetradecanoyl sn glycerol 3 phosphate <=> PPi + H + CDP 1 2 ditetradecanoylglycerol in the cytosol_0. CDP diacylglycerol synthetase n C14 0, encoded by fig|1414720.3.peg.1192.
- L Serine + CDP 1 2 ditetradecanoylglycerol => CMP + 2 H + phosphatidylserine ditetradecanoyl in the cytosol_0. Phosphatidylserine syntase n C14 0, encoded by fig|1414720.3.peg.1871.
- 2 H + phosphatidylserine ditetradecanoyl <=> CO2 + phosphatidylethanolamine ditetradecanoyl in the cytosol_0. Phosphatidylserine decarboxylase n C14 0, encoded by fig|1414720.3.peg.2803.
- H2O + L Glutamine => NH3 + L Glutamate in the cytosol_0. L Glutamine amidohydrolase, encoded by (fig|1414720.3.peg.966) or (fig|1414720.3.peg.2704).
- H2O + 2 ATP + L Glutamine + H2CO3 => 2 ADP + Phosphate + L Glutamate + 2 H + Carbamoylphosphate in the cytosol_0. hydrogen carbonate L glutamine amido ligase ADP forming carbamate phosphorylating, encoded by (fig|1414720.3.peg.2817) and (fig|1414720.3.peg.2818).
- H2O + 2 ATP + CO2 + NH3 <=> 2 ADP + Phosphate + 3 H + Carbamoylphosphate in the cytosol_0. Carbon dioxide ammonia ligase ADP forming carbamate phosphorylating, encoded by fig|1414720.3.peg.2205.
- Carbamoylphosphate + N Acetylornithine => Phosphate + H + N Acetyl L citrulline in the cytosol_0. carbamoyl phosphate N2 acetyl L ornithine carbamoyltransferase, encoded by (fig|1414720.3.peg.718) or (fig|1414720.3.peg.2158).
- ATP + CO2 + NH3 <=> ADP + 2 H + Carbamoylphosphate in the cytosol_0. ATP carbamate phosphotransferase, encoded by fig|1414720.3.peg.2546.
- H2O + ATP + L Glutamine + N Formyl GAR => ADP + Phosphate + L Glutamate + H + 5 Phosphoribosylformylglycinamidine in the cytosol_0. 5 Phosphoribosylformylglycinamide L glutamine amido ligase ADP forming, encoded by unknown gene and (fig|1414720.3.peg.2698) and (fig|1414720.3.peg.2698).
- ATP + 5 Phosphoribosylformylglycinamidine <=> ADP + Phosphate + H + AIR in the cytosol_0. 2 Formamido N1 5 phosphoribosylacetamidine cyclo ligase ADP forming, encoded by (fig|1414720.3.peg.2694) or (fig|1414720.3.peg.2694).
- NAD + CoA + 4MOP => NADH + CO2 + Isovaleryl CoA in the cytosol_0. 4 methyl 2 oxopentanoate NAD oxidoreductase CoA mehtylpropanoylating, encoded by unknown gene.
- Isovaleryl CoA + ACP <=> CoA + H + isovaleryl ACP in the cytosol_0. 3 methylbutanoyl CoA acyl carrier protein transferase, encoded by fig|1414720.3.peg.2516.
- Malonyl acyl carrierprotein + isovaleryl ACP => CO2 + ACP + 5 methyl 3 oxo hexanoyl ACP in the cytosol_0. 3 methylbutanoyl ACP malonyl acyl carrier protein C acyltransferase decarboxylating, encoded by (fig|1414720.3.peg.2519) and (fig|1414720.3.peg.2514).
- CoA + apo ACP <=> Adenosine 3 5 bisphosphate + ACP in the cytosol_0. CoA apo acyl carrier protein pantetheinephosphotransferase, encoded by (fig|1414720.3.peg.3064) or (fig|1414720.3.peg.1103).
- H2O + Adenosine 3 5 bisphosphate => Phosphate + AMP in the cytosol_0. Adenosine 3 5 bisphosphate 3 phosphohydrolase, encoded by unknown gene.
- CoA + 2 H + 12 methyl tetra decanoyl ACP <=> fa4coa + ACP in the cytosol_0. 12 methyl tetra decanoyl ACP acyl carrier protein transferase, encoded by fig|1414720.3.peg.2516.
- CoA + 2 H + 12 methyl tridecanoyl ACP <=> fa1coa + ACP in the cytosol_0. 12 methyl tridecanoyl ACP acyl carrier protein transferase, encoded by fig|1414720.3.peg.2516.
- Acetyl CoA + ACP <=> CoA + Acetyl ACP in the cytosol_0. acetyl CoA acyl carrier protein S acetyltransferase, encoded by (fig|1414720.3.peg.2519) and (fig|1414720.3.peg.2514).
- Malonyl acyl carrierprotein + Acetyl ACP => CO2 + Acetoacetyl ACP + ACP in the cytosol_0. Acyl acyl carrier protein malonyl acyl carrier protein C acyltransferase decarboxylating, encoded by ((fig|1414720.3.peg.2519) and (fig|1414720.3.peg.2514)) or (fig|1414720.3.peg.2582).
- NADP + R 3 Hydroxybutanoyl acyl carrier protein <=> NADPH + Acetoacetyl ACP in the cytosol_0. 3R 3 Hydroxybutanoyl acyl carrier protein NADP oxidoreductase, encoded by (fig|1414720.3.peg.507) or (fig|1414720.3.peg.2943) or (fig|1414720.3.peg.2087) or (fig|1414720.3.peg.2515).
- 16 NADPH + 15 H + Acetoacetyl ACP + 7 Malonyl acyl carrierprotein => 8 H2O + 16 NADP + 7 CO2 + 7 ACP + Octadecanoyl ACP in the cytosol_0. Fatty acid biosynthesis n C18 0, encoded by unknown gene.
- CoA + 2 H + 15 methyl hexa decanoyl ACP <=> fa11coa + ACP in the cytosol_0. 15 methyl hexa decanoyl ACP acyl carrier protein transferase, encoded by fig|1414720.3.peg.2516.
- CoA + 2 H + 14 methyl pentadecanoyl ACP <=> fa6coa + ACP in the cytosol_0. 14 methyl pentadecanoyl ACP acyl carrier protein transferase, encoded by fig|1414720.3.peg.2516.
- 2 H + Octadecanoyl ACP + 1 octadecanoyl sn glycerol 3 phosphate => ACP + 1 2 dioctadecanoyl sn glycerol 3 phosphate in the cytosol_0. 1 octadecanoyl sn glycerol 3 phosphate O acyltransferase n C18 0, encoded by unknown gene.
- ATP + 1 2 Diacyl sn glycerol dioctadecanoyl <=> ADP + 1 2 dioctadecanoyl sn glycerol 3 phosphate in the cytosol_0. diacylglycerol kinase n C18 0, encoded by fig|1414720.3.peg.1109.
- NADPH + H + 5 methyl 3 oxo hexanoyl ACP <=> NADP + 5 methyl 3 hydroxy hexanoyl ACP in the cytosol_0. 5 methyl 3 oxo hexanoyl ACP NADP oxidoreductase, encoded by (fig|1414720.3.peg.507) or (fig|1414720.3.peg.2943) or (fig|1414720.3.peg.2087) or (fig|1414720.3.peg.2515).
- 5 methyl 3 hydroxy hexanoyl ACP => H2O + 5 methyl trans hex 2 enoyl ACP in the cytosol_0. 5 methyl 3 hydroxy hexanoyl ACP hydro lyase, encoded by unknown gene.
- NADPH + H + 5 methyl trans hex 2 enoyl ACP => NADP + 5 methyl hexanoyl ACP in the cytosol_0. 5 methyl trans hex 2 enoyl ACP NADP oxidoreductase A specific, encoded by unknown gene.
- Malonyl acyl carrierprotein + 5 methyl hexanoyl ACP => CO2 + ACP + 7 methyl 3 oxo octanoyl ACP in the cytosol_0. 5 methyl hexanoyl ACP malonyl acyl carrier protein C acyltransferase decarboxylating, encoded by (fig|1414720.3.peg.2519) and (fig|1414720.3.peg.2514).
- NADPH + H + 7 methyl 3 oxo octanoyl ACP <=> NADP + 7 methyl 3 hydroxy octanoyl ACP in the cytosol_0. 7 methyl 3 oxo octanoyl ACP NADP oxidoreductase, encoded by (fig|1414720.3.peg.507) or (fig|1414720.3.peg.2943) or (fig|1414720.3.peg.2087) or (fig|1414720.3.peg.2515).
- 7 methyl 3 hydroxy octanoyl ACP => H2O + 7 methyl trans oct 2 enoyl ACP in the cytosol_0. 7 methyl 3 hydroxy octanoyl ACP hydro lyase, encoded by unknown gene.
- NADPH + H + 7 methyl trans oct 2 enoyl ACP => NADP + 7 methyl octanoyl ACP in the cytosol_0. 7 methyl trans oct 2 enoyl ACP NADP oxidoreductase A specific, encoded by unknown gene.
- ADC => Pyruvate + H + ABEE in the cytosol_0. 4 amino 4 deoxychorismate pyruvate lyase, encoded by fig|1414720.3.peg.978.
- ABEE + 2 Amino 4 hydroxy 6 hydroxymethyl 7 8 dihydropteridinediphosphate => PPi + H + Dihydropteroate in the cytosol_0. 2 amino 4 hydroxy 6 hydroxymethyl 7 8 dihydropteridine diphosphate 4 aminobenzoate 2 amino 4 hydroxydihydropteridine 6 methenyltransferase, encoded by fig|1414720.3.peg.975.
- ABEE + 6 hydroxymethyl dihydropterin <=> H2O + Dihydropteroate in the cytosol_0. 2 amino 4 hydroxy 6 hydroxymethyl 7 8 dihydropteridine 4 aminobenzoate 2 amino 4 hydroxydihydropteridine 6 methenyltransferase, encoded by fig|1414720.3.peg.975.
- Oxaloacetate + GTP => CO2 + GDP + Phosphoenolpyruvate in the cytosol_0. GTP oxaloacetate carboxy lyase adding GTPphosphoenolpyruvate forming, encoded by fig|1414720.3.peg.1331.
- H2O + Acetyl CoA + Oxaloacetate => CoA + H + Citrate in the cytosol_0. acetyl CoA oxaloacetate C acetyltransferase thioester hydrolysing, encoded by fig|1414720.3.peg.1081.
- D erythro imidazol glycerol phosphate => H2O + imidazole acetol phosphate in the cytosol_0. D erythro 1 Imidazol 4 ylglycerol 3 phosphate hydro lyase, encoded by fig|1414720.3.peg.2637.
- H2O + alpha Ribazole 5 phosphate => Phosphate + alpha Ribazole in the cytosol_0. R04594, encoded by fig|1414720.3.peg.528.
- ATP + H + Cobinamide <=> Triphosphate + Adenosyl cobinamide in the cytosol_0. ATP cobinamide Cobeta adenosyltransferase, encoded by fig|1414720.3.peg.2389.
- ATP + H + CobIyrinate diamide <=> Triphosphate + Adenosyl cobyrinate diamide in the cytosol_0. ATP cobIyrinic acid a c diamide Cobeta adenosyltransferase, encoded by fig|1414720.3.peg.2389.
- AMP + Triphosphate <=> ADP + PPi in the cytosol_0. adenylate kinase Inorganic triphosphate, encoded by fig|1414720.3.peg.2899.
- ATP + Adenosyl cobinamide <=> ADP + H + Adenosyl cobinamide phosphate in the cytosol_0. R05221, encoded by (fig|1414720.3.peg.531) or (fig|1414720.3.peg.2159).
- ATP + R 1 Aminopropan 2 yl phosphate + Adenosylcobyric acid <=> ADP + Phosphate + H + Adenosyl cobinamide phosphate in the cytosol_0. adenosylcobyric acid R 1 aminopropan 2 yl phosphate ligase, encoded by fig|1414720.3.peg.527.
- GTP + Adenosyl cobinamide phosphate <=> PPi + H + Adenosylcobinamide GDP in the cytosol_0. R05222, encoded by fig|1414720.3.peg.531.
- GTP + Adenosyl cobinamide <=> GDP + H + Adenosyl cobinamide phosphate in the cytosol_0. R06558, encoded by (fig|1414720.3.peg.531) or (fig|1414720.3.peg.2159).